Urea cycle in Escherichia coli O104 H4 str 11 4623
Subsystem of AGORA2 Escherichia coli O104 H4 str 11 4623, a genome-scale metabolic model of Escherichia coli O104 H4 str 11 4623, version 2.01. It holds 9 reactions and 20 genes.

- Acetyl-CoA + L-glutamate => N-acetyl-L-glutamate(2-) + CoA + H+ in the cytosol. N-acetylglutamate synthase (EC 2.3.1.1), encoded by 1068616.3.2193_1.peg.
- N(2)-acetyl-L-ornithine + H2O <=> Acetate + Ornithine in the cytosol. Acetylornithine deacetylase, reversible (EC 3.5.1.14, 3.5.1.16), encoded by 1068616.3.1002_10.peg or 1068616.3.2015_14.peg or 1068616.3.2826_8.peg or 1068616.3.481_14.peg.
- L-arginine + Glycine <=> guanidinoacetic acid + Ornithine in the cytosol. Glycine Amidinotransferase, Cytosolic (EC 2.1.4.1), encoded by EUJG_RS06060 or EUJG_RS08565 or EUJG_RS16600 or WP_000130189.1 or EUJG_RS01890.
- Carbamoyl phosphate + Ornithine <=> L-citrulline + H+ + phosphate in the cytosol. ornithine carbamoyltransferase (EC 2.1.3.3), encoded by 1068616.3.3885_21.peg.
- H+ + Ornithine => CO2 + Putrescine in the cytosol. Ornithine Decarboxylase (EC 4.1.1.17), encoded by (EUJG_RS14165 or WP_001297242.1 or EUJG_RS02815 or WP_000839766.1) or (WP_001120711.1 or EUJG_RS14830).
- S-Adenosylmethioninamine + Putrescine => 5-Methylthioadenosine + H+ + Spermidine in the cytosol. Spermidine Synthase (EC 2.5.1.16), encoded by EUJG_RS05540.
- 2-acetamido-5-oxopentanoate + NADP+ + phosphate <=> N-acetyl-L-gamma-glutamyl phosphate(3-) + H+ + NADPH in the cytosol. N-acetyl-g-glutamyl-phosphate reductase (EC 1.2.1.38), encoded by 1068616.3.3545.peg.
- L-Glutamate 5-semialdehyde => 1-Pyrroline-5-carboxylate + H2O + H+ in the cytosol. L-Glutamate 5-Semialdehyde Dehydratase (Spontaneous), no gene assigned.
- L-glutamine + Pyruvate => 2-oxoglutaramate + L-alanine in the cytosol. L-Glutamine:Pyruvate Aminotransferase (EC 2.6.1.15), encoded by WP_000069260.1.